M_Bacteroides_thetaiotaomicron_VPI_5482 (IdunBurgos/SteadierCom-Case-Studies): Exchange/demand reaction (part 2 of 2)
Organism: Bacteroides thetaiotaomicron
537 reactions.
The model file names no subsystems; reactions are grouped by the subsystem or pathway that their identifiers have in BiGG, VMH, KEGG or MetaCyc, so a group may be only a fragment of its pathway.

reaction | equation | compartment | EC | gene rule | PMID
D-Glucose exchange | D-glucose <=> | extracellular | - | - | -
D-glucuronate exchange | D-glucuronate <=> | extracellular | - | - | -
Galantamine exchange | Galantamine <=> | extracellular | - | - | -
Galantamine Glucuronide exchange | Galantamine Glucuronide <=> | extracellular | - | - | -
L-Glutamate exchange | L-glutamate <=> | extracellular | - | - | -
Glycine betaine exchange | glycine betaine <=> | extracellular | - | - | -
glycogen, structure 2 (glycogenin-1,6-{7[1,4-Glc], 4[1,4-Glc]}) exchange | glycogen, structure 2 (glycogenin-1,6-{7[1,4-Glc], 4[1,4-Glc]}) <=> | extracellular | - | - | -
exchange reaction for glycogen, structure 4 (glycogenin-1,6-{2[1,4-Glc], [1,4-Glc]}) | glycogen, structure 4 (glycogenin-1,6-{2[1,4-Glc], [1,4-Glc]}) <=> | extracellular | - | - | -
exchange reaction for glycogen, structure 5 (glycogenin-2[1,4-Glc]) | glycogen, structure 5 (glycogenin-2[1,4-Glc]) <=> | extracellular | - | - | -
Gemfibrozil exchange | Gemfibrozil <=> | extracellular | - | - | -
Gemfibrozil 1-O-Beta-Glucuronide exchange | Gemfibrozil 1-O-Beta-Glucuronide <=> | extracellular | - | - | -
Gemfibrozil M1 (4-Ring Hydroxylated Metabolite) exchange | Gemfibrozil M1 (4-Ring Hydroxylated Metabolite) <=> | extracellular | - | - | -
Gemfibrozil M2 (Benzyl Alcohol Metabolite) exchange | Gemfibrozil M2 (Benzyl Alcohol Metabolite) <=> | extracellular | - | - | -
Gemfibrozil M3 (Benzoic Acid Metabolite) exchange | Gemfibrozil M3 (Benzoic Acid Metabolite) <=> | extracellular | - | - | -
M3 Glucuronide exchange | M3 Glucuronide <=> | extracellular | - | - | -
M2 Glucuronide exchange | M2 Glucuronide <=> | extracellular | - | - | -
M1 Glucuronide exchange | M1 Glucuronide <=> | extracellular | - | - | -
gncore1 (mucin O-glycan) exchange | GlcNAc-alpha-1,4-Core 1 <=> | extracellular | - | - | -
GlcNAc-alpha-1,4-Core 2 exchange | GlcNAc-alpha-1,4-Core 2 <=> | extracellular | - | - | -
exchange reaction for Guanosine | Guanosine <=> | extracellular | - | - | -
glucuronide-thiomethyl-acetaminophen conjugate exchange | glucuronide-thiomethyl-acetaminophen conjugate <=> | extracellular | - | - | -
exchange reaction for proton | H+ <=> | extracellular | - | - | -
H2 exchange | Hydrogen <=> | extracellular | - | - | -
H2O exchange | H2O <=> | extracellular | - | - | -
hyaluronan exchange | hyaluronan <=> | extracellular | - | - | -
hyaluronan degradation product 1 exchange | hyaluronan degradation product 1 <=> | extracellular | - | - | -
hyaluronan biosynthesis, precursor 1 exchange | hyaluronan biosynthesis, precursor 1 <=> | extracellular | - | - | -
Hg2+ exchange | Hg2+ <=> | extracellular | - | - | -
Homogalacturonan exchange | Homogalacturonan, 100 galacturonate residues. Assumed to be methylated/ acetylated in every 5th residue. Citrus HG consists of 7... <Preview truncated at 128 characters> <=> | extracellular | - | - | -
heparan sulfate proteoglycan exchange | heparan sulfate proteoglycan <=> | extracellular | - | - | -
heparan sulfate proteoglycan degradation product 1 exchange | Heparan sulfate degradation product 1 <=> | extracellular | - | - | -
heparan sulfate proteoglycan degradation product 10 exchange | Heparan sulfate degradation product 10 <=> | extracellular | - | - | -
heparan sulfate proteoglycan degradation product 11 exchange | Heparan sulfate degradation product 11 <=> | extracellular | - | - | -
heparan sulfate proteoglycan degradation product 12 exchange | Heparan sulfate degradation product 12 <=> | extracellular | - | - | -
heparan sulfate proteoglycan degradation product 13 exchange | Heparan sulfate degradation product 13 <=> | extracellular | - | - | -
heparan sulfate proteoglycan degradation product 14 exchange | Heparan sulfate degradation product 14 <=> | extracellular | - | - | -
heparan sulfate proteoglycan degradation product 15 exchange | Heparan sulfate degradation product 15 <=> | extracellular | - | - | -
heparan sulfate proteoglycan degradation product 2 exchange | Heparan sulfate degradation product 2 <=> | extracellular | - | - | -
heparan sulfate proteoglycan degradation product 3 exchange | Heparan sulfate degradation product 3 <=> | extracellular | - | - | -
heparan sulfate proteoglycan degradation product 4 exchange | Heparan sulfate degradation product 4 <=> | extracellular | - | - | -
heparan sulfate proteoglycan degradation product 5 exchange | Heparan sulfate degradation product 5 <=> | extracellular | - | - | -
heparan sulfate proteoglycan degradation product 6 exchange | Heparan sulfate degradation product 6 <=> | extracellular | - | - | -
heparan sulfate proteoglycan degradation product 7 exchange | Heparan sulfate degradation product 7 <=> | extracellular | - | - | -
heparan sulfate proteoglycan degradation product 8 exchange | Heparan sulfate degradation product 8 <=> | extracellular | - | - | -
heparan sulfate proteoglycan degradation product 9 exchange | Heparan sulfate degradation product 9 <=> | extracellular | - | - | -
hspg_undegradable_rest exchange | Undegradable product Heparan sulfate <=> | extracellular | - | - | -
Hesperetin exchange | Hesperetin <=> | extracellular | - | - | -
Hesperetin 3 7-Diglucuronide exchange | Hesperetin 3,7-Diglucuronide <=> | extracellular | - | - | -
Hesperetin 3-O-Glucuronide (Aglycone Of Hesperidin) exchange | Hesperetin 3-O-Glucuronide (Aglycone Of Hesperidin) <=> | extracellular | - | - | -
Hesperetin 3-O-Sulfate exchange | Hesperetin 3-O-Sulfate <=> | extracellular | - | - | -
Hesperetin 3-O-Glucuronide 7-Sulfate exchange | Hesperetin 3-O-Glucuronide 7-Sulfate <=> | extracellular | - | - | -
Hesperetin 7-O-Glucuronide (Aglycone Of Hesperidin) exchange | Hesperetin 7-O-Glucuronide (Aglycone Of Hesperidin) <=> | extracellular | - | - | -
Hesperetin 7-O-Sulfate exchange | Hesperetin 7-O-Sulfate <=> | extracellular | - | - | -
Hesperetin 7-O-Glucuronide 3-Sulfate exchange | Hesperetin 7-O-Glucuronide 3-Sulfate <=> | extracellular | - | - | -
ibuprofen-S exchange | ibuprofen-S <=> | extracellular | - | - | -
ibuprofen acyl glucuronide exchange | ibuprofen acyl glucuronide <=> | extracellular | - | - | -
Exchange of L-iduronate | L-iduronate <=> | extracellular | - | - | -
Indomethacin exchange | Indomethacin <=> | extracellular | - | - | -
Indomethacin Glucuronide exchange | Indomethacin Glucuronide <=> | extracellular | - | - | -
Indole exchange | Indole <=> | extracellular | - | - | -
Inosine exchange | Inosine <=> | extracellular | - | - | -
Inulin exchange | Chicory inulin <=> | extracellular | - | - | -
Indinavir exchange | Indinavir <=> | extracellular | - | - | -
Indanyl Glucuronide M1 exchange | Indanyl Glucuronide M1 <=> | extracellular | - | - | -
Isobutyrate exchange | Isobutyrate, 2-Methylpropanoate <=> | extracellular | - | - | -
Isocaproate exchange | Isocaproate <=> | extracellular | - | - | -
Isosorbide 5-Mononitrate exchange | Isosorbide 5-Mononitrate <=> | extracellular | - | - | -
Isosorbide 5-Mononitrate 2-Beta-D-Glucuronide exchange | Isosorbide 5-Mononitrate 2-Beta-D-Glucuronide <=> | extracellular | - | - | -
Isovalerate exchange | Isovalerate, 3-Methylbutanoate <=> | extracellular | - | - | -
K+ exchange | potassium <=> | extracellular | - | - | -
3-Deoxy-D-manno-2-octulosonate exchange | 3-Deoxy-D-manno-2-octulosonate <=> | extracellular | - | - | -
Kestose exchange | Kestose (2 fru, 1 glc inulin-type fructo-oligosaccharide) <=> | extracellular | - | - | -
Kestopentaose exchange | Kestopentaose (4 fru, 1 glc inulin-type fructo-oligosaccharide) <=> | extracellular | - | - | -
Kestotetraose exchange | Kestotetraose (3 fru, 1 glc inulin-type fructo-oligosaccharide) <=> | extracellular | - | - | -
Ketoprofen (2-(3-Benzoylphenyl)Propionic Acid) exchange | Ketoprofen (2-(3-Benzoylphenyl)Propionic Acid) <=> | extracellular | - | - | -
Ketoprofen Glucuronide exchange | Ketoprofen Glucuronide <=> | extracellular | - | - | -
D-lactate exchange | D-lactate <=> | extracellular | - | - | -
L-Lactate exchange | L-lactate <=> | extracellular | - | - | -
Lactulose exchange | Lactulose <=> | extracellular | - | - | -
Lactose exchange | Lactose <=> | extracellular | - | - | -
L-Leucine exchange | L-leucine <=> | extracellular | - | - | -
Levan exchange | Levan, 1000 fructose units <=> | extracellular | - | - | -
Levanbiose exchange | Levanbiose <=> | extracellular | - | - | -
Levantriose exchange | Levantriose <=> | extracellular | - | - | -
Levantetraose exchange | Levantetraose <=> | extracellular | - | - | -
Losartan-E3174/ losartan-M6 exchange | Losartan-E3174/ losartan-M6 <=> | extracellular | - | - | -
Losartan exchange | Losartan <=> | extracellular | - | - | -
Losartan-N1-glucuronide exchange | Losartan-N1-glucuronide <=> | extracellular | - | - | -
Losartan-M4 (glucuronide derivative) exchange | Losartan-M4 (glucuronide derivative) <=> | extracellular | - | - | -
Losartan-N2-glucuronide / Losartan-M7 exchange | Losartan-N2-glucuronide / Losartan-M7 <=> | extracellular | - | - | -
L-Lysine exchange | L-lysine <=> | extracellular | - | - | -
Maltose exchange | Maltose <=> | extracellular | - | - | -
Maltotriose exchange | maltotriose <=> | extracellular | - | - | -
exchange reaction for D-Mannose | D-Mannose <=> | extracellular | - | - | -
Yeast mannan exchange | Alpha-mannan, yeast, has a MW of about 25000 (PMID: 5461381), equals ~ 140 mannose units. ID according to iMM904 <=> | extracellular | - | - | -
Mannotriose exchange | mannotriose (beta-1,4) <=> | extracellular | - | - | -
Midazolam exchange | Midazolam <=> | extracellular | - | - | -
Midazolam Glucuronide exchange | Midazolam Glucuronide <=> | extracellular | - | - | -
Midazolam-glucuronide exchange | Midazolam-Glucuronide <=> | extracellular | - | - | -
Melibiose exchange | Melibiose <=> | extracellular | - | - | -
methanol exchange | methanol <=> | extracellular | - | - | -
L-Methionine exchange | L-methionine <=> | extracellular | - | - | -
Mg exchange | magnesium <=> | extracellular | - | - | -
Misonidazole exchange | Misonidazole <=> | extracellular | - | - | -
Misonidazole Glucuronide exchange | Misonidazole Glucuronide <=> | extracellular | - | - | -
Mn2+ exchange | Mn2+ <=> | extracellular | - | - | -
Menaquinone 8 exchange | Menaquinone 8 <=> | extracellular | - | - | -
Morphine exchange | Morphine <=> | extracellular | - | - | -
Morphine 3-Glucuronide exchange | Morphine 3-Glucuronide <=> | extracellular | - | - | -
Morphine 6-Glucuronide exchange | Morphine 6-Glucuronide <=> | extracellular | - | - | -
Metronidazole exchange | Metronidazole <=> | extracellular | - | - | -
Metronidazole Beta-D-Glucuronide exchange | Metronidazole Beta-D-Glucuronide <=> | extracellular | - | - | -
exchange reaction for Sodium | Sodium <=> | extracellular | - | - | -
Nicotinate exchange | Nicotinate <=> | extracellular | - | - | -
Nitrosochloramphenicol exchange | Nitrosochloramphenicol <=> | extracellular | - | - | -
Ammonia exchange | Ammonium <=> | extracellular | - | - | -
Nitrite exchange | Nitrite <=> | extracellular | - | - | -
Nisoldipine (M5) exchange | Nisoldipine (M5) <=> | extracellular | - | - | -
Nisoldipine (M5) Glucuronide exchange | Nisoldipine (M5) Glucuronide <=> | extracellular | - | - | -
Norverapamil exchange | Norverapamil <=> | extracellular | - | - | -
Norverapamil Glucuronide exchange | Norverapamil Glucuronide <=> | extracellular | - | - | -
Nitrazepam  Benzalin  Neozepam exchange | Nitrazepam, Benzalin, Neozepam <=> | extracellular | - | - | -
exchange reaction for oxugen | O2 <=> | extracellular | - | - | -
O-Desmethylepigalantamine exchange | O-Desmethylepigalantamine <=> | extracellular | - | - | -
O-Desmethylepigalantamine Glucuronide exchange | O-Desmethylepigalantamine Glucuronide <=> | extracellular | - | - | -
O-Desmethylgalantamine exchange | O-Desmethylgalantamine <=> | extracellular | - | - | -
O-Desmethylgalantamine Glucuronide exchange | O-Desmethylgalantamine Glucuronide <=> | extracellular | - | - | -
Etravarine Monohydroxylated (M1  M2  M3) exchange | Etravarine Monohydroxylated (M1, M2, M3) <=> | extracellular | - | - | -
Etravarine Monohydroxylated Glucuronide (M7) exchange | Etravarine Monohydroxylated Glucuronide (M7) <=> | extracellular | - | - | -
P-Hydroxyphenobarbital exchange | P-Hydroxyphenobarbital <=> | extracellular | - | - | -
Phenobarbital O-Glucuronide exchange | Phenobarbital O-Glucuronide <=> | extracellular | - | - | -
Phenylacetic acid exchange | phenylacetate <=> | extracellular | - | - | -
Lead exchange | Lead <=> | extracellular | - | - | -
p-cresol exchange | p-Cresol <=> | extracellular | - | - | -
exchange reaction for pectins | pectins <=> | extracellular | - | - | -
Pectic galactan (potato) exchange | Pectic galactan (potato), gal: arab-L: rmn: galur = 78: 9: 4: 9 (www.megazyme.com). Assumed to consist of 100 sugars per macromo... <Preview truncated at 128 characters> <=> | extracellular | - | - | -
exchange reaction for L-phenylalanine | L-phenylalanine <=> | extracellular | - | - | -
exchange reaction for heme | Protoheme <=> | extracellular | - | - | -
Phenol exchange | Phenol <=> | extracellular | - | - | -
p-hydroxyphenylpropionate exchange | p-hydroxyphenylpropionic acid <=> | extracellular | - | - | -
3-(3-hydroxyphenyl)propionate glucuronide exchange | 3-(3-Hydroxyphenyl)Propionate Glucuronide <=> | extracellular | - | - | -
Phenacetin Glucuronide exchange | Phenacetin Glucuronide <=> | extracellular | - | - | -
Phosphate exchange | phosphate <=> | extracellular | - | - | -
Pimelate exchange | Pimelate <=> | extracellular | - | - | -
Propionate exchange | Propionate <=> | extracellular | - | - | -
exchange reaction for ppi | Diphosphate <=> | extracellular | 1.1.1.184 | - | -
L-Proline exchange | L-proline <=> | extracellular | - | - | -
Probenecid exchange | Probenecid <=> | extracellular | - | - | -
Probenecid Acyl Beta-D-Glucuronide exchange | Probenecid Acyl Beta-D-Glucuronide <=> | extracellular | - | - | -
Prontosil exchange | Prontosil <=> | extracellular | - | - | -
Prontosil Glucuronide exchange | Prontosil Glucuronide <=> | extracellular | - | - | -
Propranolol exchange | Propranolol <=> | extracellular | - | - | -
Propranolol Glucuronide exchange | Propranolol Glucuronide <=> | extracellular | - | - | -
Paroxetine Mi exchange | Paroxetine Mi <=> | extracellular | - | - | -
Paroxetine Mii exchange | Paroxetine Mii <=> | extracellular | - | - | -
Paroxetine Mii Glucuronide exchange | Paroxetine Mii Glucuronide <=> | extracellular | - | - | -
Paroxetine Mi Glucuronide exchange | Paroxetine Mi Glucuronide <=> | extracellular | - | - | -
D-Psicose exchange | D-Psicose <=> | extracellular | - | - | -
Exchange of 1,4-butanediammonium | Putrescine <=> | extracellular | - | - | -
pitavastatin exchange | pitavastatin <=> | extracellular | - | - | -
pitavastatin-glucuronide exchange | pitavastatin-glucuronide <=> | extracellular | - | - | -
Pullulan exchange | pullulan (n=1200 repeat units, alpha-1,4 and alph-1,6 bounds) <=> | extracellular | - | - | -
pravastatin exchange | pravastatin <=> | extracellular | - | - | -
pravastatin glucuronide exchange | pravastatin glucuronide <=> | extracellular | - | - | -
exchange reaction for Pyridoxamine | Pyridoxamine <=> | extracellular | - | - | -
exchange reaction for Pyridoxal | Pyridoxal <=> | extracellular | - | - | -
exchange reaction for Pyridoxine | Pyridoxine <=> | extracellular | - | - | -
Ubiquinone-8 exchange | Ubiquinone-8 <=> | extracellular | - | - | -
R406 exchange | R406 <=> | extracellular | - | - | -
Lactam N-Glucuronide Of R406 exchange | Lactam N-Glucuronide Of R406 <=> | extracellular | - | - | -
R529 exchange | R529 <=> | extracellular | - | - | -
Glucuronide R529 exchange | Glucuronide R529 <=> | extracellular | - | - | -
R788 (Fostamatinib) exchange | R788 (Fostamatinib) <=> | extracellular | - | - | -
Raffinose exchange | Raffinose <=> | extracellular | - | - | -
Regorafenib exchange | Regorafenib <=> | extracellular | - | - | -
Regorafenib-glucuronide exchange | regorafenib-N-glucuronide <=> | extracellular | - | - | -
Repaglinide exchange | Repaglinide <=> | extracellular | - | - | -
Repaglinide Acyl-Beta-D-Glucuronide exchange | Repaglinide Acyl-Beta-D-Glucuronide <=> | extracellular | - | - | -
Rhamnogalacturonan I exchange | Potato rhamnogalacturonan I, MW assumed ~200000, 62 galur, 20 rmn, 12 gal, 3 arab-L, 1 xyl-D (www.megazyme.com, PMID: 16661590) <=> | extracellular | - | - | -
Rhamnogalacturonan II exchange | Wine rhamnogalacturonan II, MW ~ 5-10 kDa, 37% galur, 16% rmn, 3% fuc-L, 11% arab-L, 6% gal, 5% glcur, 4% 2omfuc, 3% 2omxyl, 6% ... <Preview truncated at 128 characters> <=> | extracellular | - | - | -
exchange reaction for ribose | D-ribose <=> | extracellular | - | - | -
L-Rhamnose exchange | L-Rhamnose <=> | extracellular | - | - | -
SKF 104557  (N-Despropyl Ropinirole) exchange | SKF 104557 (N-Despropyl Ropinirole) <=> | extracellular | - | - | -
SKF 104557 Carbamyl Glucuronide exchange | SKF 104557 Carbamyl Glucuronide <=> | extracellular | - | - | -
SKF 96990 exchange | SKF 96990 <=> | extracellular | - | - | -
SKF 96990 Glucuronide exchange | SKF 96990 Glucuronide <=> | extracellular | - | - | -
Hydroxy Ropinirole exchange | Hydroxy Ropinirole <=> | extracellular | - | - | -
SKF 89124 Glucuronide exchange | SKF 89124 Glucuronide <=> | extracellular | - | - | -
rosuvastatin exchange | rosuvastatin <=> | extracellular | - | - | -
rosuvastatin-glucuronide exchange | rosuvastatin-glucuronide <=> | extracellular | - | - | -
sT_antigen (mucin O-glycan) exchange | sialyl-T antigen <=> | extracellular | - | - | -
sialyl-Tn antigen exchange | sialyl-Tn antigen <=> | extracellular | 3.1.1.34 | - | -
Sb-611855 (Intermediate Of M3) exchange | Sb-611855 (Intermediate Of M3) <=> | extracellular | - | - | -
Sb_Y (Intermediate Of M4) exchange | Sb_Y (Intermediate Of M4) <=> | extracellular | - | - | -
SCH 488128 exchange | SCH 488128 <=> | extracellular | - | - | -
SCH 57871 exchange | SCH 57871 <=> | extracellular | - | - | -
SCH 57871 Glucuronide exchange | SCH 57871 Glucuronide <=> | extracellular | - | - | -
Nw 1689 (N-Dealkylated Safinamide) exchange | Nw 1689 (N-Dealkylated Safinamide) <=> | extracellular | - | - | -
Nw 1689 Acyl Glucuronide exchange | Nw 1689 Acyl Glucuronide <=> | extracellular | - | - | -
Sulfathiazole exchange | Sulfathiazole <=> | extracellular | - | - | -
Sulfathiazole Glucuronide exchange | Sulfathiazole Glucuronide <=> | extracellular | - | - | -
simvastatin-acyl-glucuronide exchange | simvastatin-acyl-glucuronide <=> | extracellular | - | - | -
2-Sulfamoylacetylphenol exchange | 2-Sulfamoylacetylphenol <=> | extracellular | - | - | -
2-Sulfamoylacetylphenol Glucuronide exchange | 2-Sulfamoylacetylphenol Glucuronide <=> | extracellular | - | - | -
simvastatin dihydroxy acid form exchange | simvastatin dihydroxy acid form <=> | extracellular | - | - | -
SN-38 (active metabolite of irinotecan) exchange | SN-38 <=> | extracellular | - | - | -
SN38 glucuronide exchange | SN38 glucuronide <=> | extracellular | - | - | -
Sulfate exchange | sulfate <=> | extracellular | - | - | -
Exchange of spermidine(3+) | Spermidine <=> | extracellular | - | - | -
Sulfinpyrazone exchange | Sulfinpyrazone <=> | extracellular | - | - | -
Sulfinpyrazone Glucuronide exchange | Sulfinpyrazone Glucuronide <=> | extracellular | - | - | -
Sulfinpyrazone Sulfone exchange | Sulfinpyrazone Sulfone <=> | extracellular | - | - | -
Sulfinpyrazone Sulfone Glucuronide exchange | Sulfinpyrazone Sulfone Glucuronide <=> | extracellular | - | - | -
Sorivudine exchange | Sorivudine <=> | extracellular | - | - | -
Sitagliptin exchange | Sitagliptin <=> | extracellular | - | - | -
Sitagliptin M3 (Ether Glucuronide Conjugate Of A Hydroxylated Derivative) exchange | Sitagliptin M3 (Ether Glucuronide Conjugate Of A Hydroxylated Derivative) <=> | extracellular | - | - | -
Sitagliptin M4 (N-Carbomyl Glucuronide Conjugate) exchange | Sitagliptin M4 (N-Carbomyl Glucuronide Conjugate) <=> | extracellular | - | - | -
starch, structure 1 (1,6-{7[1,4-Glc], 4[1,4-Glc]}) exchange | starch, structure 1 (1,6-{7[1,4-Glc], 4[1,4-Glc]}) <=> | extracellular | - | - | -
exchange reaction for starch, structure 2 (1,6-{2[1,4-Glc], [1,4-Glc]}) | starch, structure 2 (1,6-{2[1,4-Glc], [1,4-Glc]}) <=> | extracellular | - | - | -
Stachyose exchange | Stachyose <=> | extracellular | - | - | -
Succinate exchange | Succinate <=> | extracellular | - | - | -
Sucrose exchange | Sucrose <=> | extracellular | - | - | -
N-(2-Methyl-3-Chlorophenyl)-Anthranilic Acid exchange | N-(2-Methyl-3-Chlorophenyl)-Anthranilic Acid <=> | extracellular | - | - | -
Troglitazone exchange | Troglitazone <=> | extracellular | - | - | -
Troglitazone Glucuronide exchange | Troglitazone Glucuronide <=> | extracellular | - | - | -
thiomethyl-sulphoxide-conjugate-acetaminophen exchange | thiomethyl-sulphoxide-conjugate-acetaminophen <=> | extracellular | - | - | -
Thymidine exchange | Thymidine <=> | extracellular | - | - | -
Tolfenamic Acid exchange | Tolfenamic Acid <=> | extracellular | - | - | -
Tolfenamic Acid 1A exchange | Tolfenamic Acid 1A <=> | extracellular | - | - | -
Tolfenamic Acid 1B exchange | Tolfenamic Acid 1B <=> | extracellular | - | - | -
Tolfenamic Acid 1X exchange | Tolfenamic Acid 1X <=> | extracellular | - | - | -
Tolfenamic Acid 2 exchange | Tolfenamic Acid 2 <=> | extracellular | - | - | -
Tolfenamic Acid 2A exchange | Tolfenamic Acid 2A <=> | extracellular | - | - | -
Tolfenamic Acid 3 exchange | Tolfenamic Acid 3 <=> | extracellular | - | - | -
Tolfenamic Acid 4 exchange | Tolfenamic Acid 4 <=> | extracellular | - | - | -
N-(2-Hydroxymethyl-3-Chlorophenyl)-Anthranilic Acid exchange | N-(2-Hydroxymethyl-3-Chlorophenyl)-Anthranilic Acid <=> | extracellular | - | - | -
N-(2-Hydroxymethyl-3-Chloro-4-Hydroxyphenyl)-Anthranilic Acid exchange | N-(2-Hydroxymethyl-3-Chloro-4-Hydroxyphenyl)-Anthranilic Acid <=> | extracellular | - | - | -
N-(2-Formyl-3-Chlorophenyl) Anthranilic Acid exchange | N-(2-Formyl-3-Chlorophenyl) Anthranilic Acid <=> | extracellular | - | - | -
N-(2-Methyl-3- Chloro-4-Hydroxyphenyl)-Anthranilic Acid exchange | N-(2-Methyl-3- Chloro-4-Hydroxyphenyl)-Anthranilic Acid <=> | extracellular | - | - | -
Tolfenamic Acid M4A exchange | Tolfenamic Acid M4A <=> | extracellular | - | - | -
N-(2-Methyl-3-Chloro-5-Hydroxyphenyl)-Anthranilic Acid exchange | N-(2-Methyl-3-Chloro-5-Hydroxyphenyl)-Anthranilic Acid <=> | extracellular | - | - | -
Tolfenamic Acid M5A exchange | Tolfenamic Acid M5A <=> | extracellular | - | - | -
Tolfenamic Acid M5B exchange | Tolfenamic Acid M5B <=> | extracellular | - | - | -
N-(2-Carboxy-3-Chlorophenyl)-Anthranilic Acid exchange | N-(2-Carboxy-3-Chlorophenyl)-Anthranilic Acid <=> | extracellular | - | - | -
N-(2-Methyl-3-Chloro-4-Metoxyphenyl)-Anthranilic Acid exchange | N-(2-Methyl-3-Chloro-4-Metoxyphenyl)-Anthranilic Acid <=> | extracellular | - | - | -
Telmisartan exchange | Telmisartan <=> | extracellular | - | - | -
Telmisartan Glucuronide exchange | Telmisartan Glucuronide <=> | extracellular | - | - | -
thiomethyl-conjugate-acetaminophen exchange | thiomethyl-conjugate-acetaminophen <=> | extracellular | - | - | -
Tolcapone??exchange | Tolcapone? <=> | extracellular | - | - | -
Tolcapone N-Acetyl Amino Metabolite exchange | Tolcapone N-Acetyl Amino Metabolite <=> | extracellular | - | - | -
Tolcapone N-Acetyl Amino Glucuronide exchange | Tolcapone N-Acetyl Amino Glucuronide <=> | extracellular | - | - | -
Tolcapone Amine Derivative exchange | Tolcapone Amine Derivative <=> | extracellular | - | - | -
Tolcapone Amine Glucuronide exchange | Tolcapone Amine Glucuronide <=> | extracellular | - | - | -
Tolcapone 3-Beta-D-Glucuronide exchange | Tolcapone 3-Beta-D-Glucuronide <=> | extracellular | - | - | -
Tempol 1-O-Glucuronide And 4-O-Glucoside exchange | Tempol 1-O-Glucuronide And 4-O-Glucoside <=> | extracellular | - | - | -
Tempol 4-O-Glucoside exchange | Tempol 4-O-Glucoside <=> | extracellular | - | - | -
Tempol 4-O-Glucuronide exchange | Tempol 4-O-Glucuronide <=> | extracellular | - | - | -
Tempol Hydroxylamine exchange | Tempol Hydroxylamine <=> | extracellular | - | - | -
Trehalose exchange | Trehalose <=> | extracellular | - | - | -
L-Tryptophan exchange | L-tryptophan <=> | extracellular | - | - | -
thiomethyl-sulphoxide-acetaminophen-glucuronide exchange | thiomethyl-sulphoxide-acetaminophen-glucuronide <=> | extracellular | - | - | -
Uracil exchange | uracil <=> | extracellular | - | - | -
exchange reaction for Uridine | Uridine <=> | extracellular | - | - | -
L-Valine exchange | L-valine <=> | extracellular | - | - | -
Xanthine exchange | Xanthine <=> | extracellular | - | - | -
D-Xylose exchange | aldehydo-D-xylose <=> | extracellular | - | - | -
Xylotetraose exchange | Xylooligosaccharide, xylotetraose <=> | extracellular | - | - | -
Zinc exchange | Zinc <=> | extracellular | - | - | -
Boundary reactions, cytoplasm, both ways: Produced biomass.